Cardiolipin Biosynthesis CL(8:0/12:0/i-22:0/i-22:0) (SMP0305401)

Organism: Mus musculus
Category: Metabolite Pathway / Metabolic

Description
Cardiolipin (CL) is an important component of the inner mitochondrial membrane where it constitutes about 20% of the total lipid composition. It is essential for the optimal function of numerous enzymes that are involved in mitochondrial energy metabolism (Wikipedia). Cardiolipin biosynthesis occurs mainly in the mitochondria, but there also exists an alternative synthesis route for CDP-diacylglycerol that takes place in the endoplasmic reticulum. This second route may supplement this pathway. All membrane-localized enzymes are coloured dark green in the image. First, dihydroxyacetone phosphate (or glycerone phosphate) from glycolysis is used by the cytosolic enzyme glycerol-3-phosphate dehydrogenase [NAD(+)] to synthesize sn-glycerol 3-phosphate. Second, the mitochondrial outer membrane enzyme glycerol-3-phosphate acyltransferase esterifies an acyl-group to the sn-1 position of sn-glycerol 3-phosphate to form 1-acyl-sn-glycerol 3-phosphate (lysophosphatidic acid or LPA). Third, the enzyme 1-acyl-sn-glycerol-3-phosphate acyltransferase converts LPA into phosphatidic acid (PA or 1,2-diacyl-sn-glycerol 3-phosphate) by esterifying an acyl-group to the sn-2 position of the glycerol backbone. PA is then transferred to the inner mitochondrial membrane to continue cardiolipin synthesis. Fourth, magnesium-dependent phosphatidate cytidylyltransferase catalyzes the conversion of PA into CDP-diacylglycerol. Fifth, CDP-diacylglycerol--glycerol-3-phosphate 3-phosphatidyltransferase synthesizes phosphatidylglycerophosphate (PGP). Sixth, phosphatidylglycerophosphatase and protein-tyrosine phosphatase dephosphorylates PGP to form phosphatidylglycerol (PG). Last, cardiolipin synthase catalyzes the synthesis of cardiolipin by transferring a phosphatidyl group from a second CDP-diacylglycerol to PG. It requires a divalent metal cation cofactor.

Reactions among these elements
1. Dihydroxyacetone phosphate + NADH => Glycerol 3-phosphate + NAD; catalyst: Glycerol-3-phosphate dehydrogenase [NAD(+)], cytoplasmic (Gpd1)
2. Octanoyl-CoA + Glycerol 3-phosphate => Coenzyme A + LysoPA(8:0/0:0); catalyst: Glycerol-3-phosphate acyltransferase (Gpam)
3. LysoPA(8:0/0:0) + Lauroyl-CoA => Coenzyme A + PA(8:0/12:0); catalyst: 1-Acyl-sn-glycerol-3-phosphate acyltransferase epsilon

Proteins
Glycerol-3-phosphate dehydrogenase [NAD(+)], cytoplasmic (Gpd1, P13707); Glycerol-3-phosphate dehydrogenase [NAD(+)], cytoplasmic (Gpd1, Q5DTS5); 1-Acyl-sn-glycerol-3-phosphate acyltransferase epsilon (Agpat5, Q9D1E8); 1-acyl-sn-glycerol-3-phosphate acyltransferase epsilon (Agpat5, Q8CGN6); Phosphatidate cytidylyltransferase 2 (Cds2, Q99L43); Phosphatidate cytidylyltransferase 2 (Cds2, Q6NSU1); CDP-diacylglycerol--glycerol-3-phosphate 3-phosphatidyltransferase, mitochondrial (Pgs1, Q8BHF7); CDP-diacylglycerol--glycerol-3-phosphate 3-phosphatidyltransferase, mitochondrial (Pgs1, Q8R4R7); Phosphatidylglycerophosphatase and protein-tyrosine phosphatase 1 (Ptpmt1, Q66GT5); Phosphatidylglycerophosphatase and protein-tyrosine phosphatase 1 (Ptpmt1, Q9D622); Glycerol-3-phosphate acyltransferase; Cardiolipin synthase

Genes in the diagram
Gpam, Crls1

Metabolites
CDP-DG(i-22:0/i-22:0); Coenzyme A; Cytidine monophosphate; Cytidine triphosphate; Dihydroxyacetone phosphate; Glycerol 3-phosphate; Hydrogen Ion; Lauroyl-CoA; LysoPA(8:0/0:0); NAD; NADH; Octanoyl-CoA; PA(8:0/12:0); PG(16:0/16:0); Phosphate; Pyrophosphate; Water

References
PMID 3027100, PMID 3755721, PMID 3015943, PMID 1721057, PMID 16682971, PMID 16141072